One subsystem of Generated by homology with MetaCyc database (JunGeng/Microbiota-D3), a genome-scale metabolic model of Bacteroides thetaiotaomicron: 3 reactions and 7 genes.

reaction | equation | compartment | EC | gene rule | PMID
glucose-1-phosphate thymidylyltransferase;dTDP-glucose pyrophosphorylase | alpha-D-glucopyranose 1-phosphate + H+ + dTTP => dTDP-alpha-D-glucose + diphosphate | system | 2.7.7.24 | NP_809376.1 or NP_810930.1 | -
dTDP-glucose 4,6-dehydratase;dTDP-D-glucose 4,6-dehydratase;dTDP-glucose-4,6-dehydratase | dTDP-alpha-D-glucose => dTDP-4-dehydro-6-deoxy-alpha-D-glucopyranose + H2O | system | 4.2.1.46 | NP_809379.1 or NP_810929.1 | -
dTDP-4-dehydro-6-deoxy-alpha-D-glucose 3,5-epimerase;dTDP-4-dehydrorhamnose 3,5-epimerase;dTDP-4-keto-6-deoxyglucose 3,5-epimerase;dTDP-4-dehydro-6-deoxy-glucose-3,5-epimerase;dTDP-alpha-L-rhamnose synthase | dTDP-4-dehydro-6-deoxy-alpha-D-glucopyranose => dTDP-4-dehydro-beta-L-rhamnose | system | 5.1.3.13 | NP_809377.1 or NP_809741.1 or NP_810251.1 | -

Subsystem: dTDP-4-O-demethyl-beta-L-noviose biosynthesis